Metabolic pathways - Syntrophothermus lipocalidus (part 1 of 5)
KEGG pathway slp01100
Organism: Syntrophothermus lipocalidus (Prokaryotes > Bacteria > Clostridia > Syntrophothermus)
Genes are placed on KEGG's reference pathway by orthology. The organism may not use every step.
Class: Pathway map

[Fatty acid biosynthesis, elongation (module M00083, complete in this genome)]
1) Acetyl-[acyl-carrier protein] + Malonyl-[acyl-carrier protein] <=> Acetoacetyl-[acp]. Acetyl-[acyl-carrier protein] + Malonyl-[acyl-carrier protein] <=> Acetoacetyl-[acp] + CO2 + Acyl-carrier protein (R04355, EC 2.3.1.179). Catalysed by 3-oxoacyl-[acyl-carrier-protein] synthase II: Slip_1445.
2) Acetoacetyl-[acp] <=> (3R)-3-Hydroxybutanoyl-[acyl-carrier protein]. (3R)-3-Hydroxybutanoyl-[acyl-carrier protein] + NADP+ <=> Acetoacetyl-[acp] + NADPH + H+ (R04533, EC 1.1.1.100). Catalysed by 3-oxoacyl-[acyl-carrier protein] reductase: Slip_0484, Slip_1447.
3) (3R)-3-Hydroxybutanoyl-[acyl-carrier protein] <=> But-2-enoyl-[acyl-carrier protein]. (3R)-3-Hydroxybutanoyl-[acyl-carrier protein] <=> But-2-enoyl-[acyl-carrier protein] + H2O (R04428, EC 4.2.1.59). Catalysed by 3-hydroxyacyl-[acyl-carrier-protein] dehydratase: Slip_1444.
4) But-2-enoyl-[acyl-carrier protein] <=> Butyryl-[acp]. Butyryl-[acp] + NAD+ <=> But-2-enoyl-[acyl-carrier protein] + NADH + H+ (R04429, EC 1.3.1.9). Catalysed by enoyl-[acyl-carrier protein] reductase II: Slip_1449.
5) Butyryl-[acp] + Malonyl-[acyl-carrier protein] <=> 3-Oxohexanoyl-[acp]. Butyryl-[acp] + Malonyl-[acyl-carrier protein] <=> 3-Oxohexanoyl-[acp] + CO2 + Acyl-carrier protein (R04952, EC 2.3.1.179). Catalysed by 3-oxoacyl-[acyl-carrier-protein] synthase II: Slip_1445.
6) 3-Oxohexanoyl-[acp] <=> (3R)-3-Hydroxyhexanoyl-[acyl-carrier protein]. (3R)-3-Hydroxyhexanoyl-[acyl-carrier protein] + NADP+ <=> 3-Oxohexanoyl-[acp] + NADPH + H+ (R04953, EC 1.1.1.100). Catalysed by 3-oxoacyl-[acyl-carrier protein] reductase: Slip_0484, Slip_1447.
7) (3R)-3-Hydroxyhexanoyl-[acyl-carrier protein] <=> trans-Hex-2-enoyl-[acp]. (3R)-3-Hydroxyhexanoyl-[acyl-carrier protein] <=> trans-Hex-2-enoyl-[acp] + H2O (R04954, EC 4.2.1.59). Catalysed by 3-hydroxyacyl-[acyl-carrier-protein] dehydratase: Slip_1444.
8) trans-Hex-2-enoyl-[acp] <=> Hexanoyl-[acp]. Hexanoyl-[acp] + NAD+ <=> trans-Hex-2-enoyl-[acp] + NADH + H+ (R04955, EC 1.3.1.9). Catalysed by enoyl-[acyl-carrier protein] reductase II: Slip_1449.
9) Hexanoyl-[acp] + Malonyl-[acyl-carrier protein] <=> 3-Oxooctanoyl-[acp]. Hexanoyl-[acp] + Malonyl-[acyl-carrier protein] <=> 3-Oxooctanoyl-[acp] + CO2 + Acyl-carrier protein (R04957, EC 2.3.1.179). Catalysed by 3-oxoacyl-[acyl-carrier-protein] synthase II: Slip_1445.
10) 3-Oxooctanoyl-[acp] <=> (3R)-3-Hydroxyoctanoyl-[acyl-carrier protein]. (3R)-3-Hydroxyoctanoyl-[acyl-carrier protein] + NADP+ <=> 3-Oxooctanoyl-[acp] + NADPH + H+ (R04536, EC 1.1.1.100). Catalysed by 3-oxoacyl-[acyl-carrier protein] reductase: Slip_0484, Slip_1447.
11) (3R)-3-Hydroxyoctanoyl-[acyl-carrier protein] <=> trans-Oct-2-enoyl-[acp]. (3R)-3-Hydroxyoctanoyl-[acyl-carrier protein] <=> trans-Oct-2-enoyl-[acp] + H2O (R04537, EC 4.2.1.59). Catalysed by 3-hydroxyacyl-[acyl-carrier-protein] dehydratase: Slip_1444.
12) trans-Oct-2-enoyl-[acp] <=> Octanoyl-[acp]. Octanoyl-[acp] + NAD+ <=> trans-Oct-2-enoyl-[acp] + NADH + H+ (R04958, EC 1.3.1.9). Catalysed by enoyl-[acyl-carrier protein] reductase II: Slip_1449.
13) Octanoyl-[acp] + Malonyl-[acyl-carrier protein] <=> 3-Oxodecanoyl-[acp]. Octanoyl-[acp] + Malonyl-[acyl-carrier protein] <=> 3-Oxodecanoyl-[acp] + CO2 + Acyl-carrier protein (R04960, EC 2.3.1.179). Catalysed by 3-oxoacyl-[acyl-carrier-protein] synthase II: Slip_1445.
14) 3-Oxodecanoyl-[acp] <=> (3R)-3-Hydroxydecanoyl-[acyl-carrier protein]. (3R)-3-Hydroxydecanoyl-[acyl-carrier protein] + NADP+ <=> 3-Oxodecanoyl-[acp] + NADPH (R04534, EC 1.1.1.100). Catalysed by 3-oxoacyl-[acyl-carrier protein] reductase: Slip_0484, Slip_1447.
15) (3R)-3-Hydroxydecanoyl-[acyl-carrier protein] <=> trans-Dec-2-enoyl-[acp]. (3R)-3-Hydroxydecanoyl-[acyl-carrier protein] <=> trans-Dec-2-enoyl-[acp] + H2O (R04535, EC 4.2.1.59). Catalysed by 3-hydroxyacyl-[acyl-carrier-protein] dehydratase: Slip_1444.
16) trans-Dec-2-enoyl-[acp] <=> Decanoyl-[acp]. Decanoyl-[acp] + NAD+ <=> trans-Dec-2-enoyl-[acp] + NADH + H+ (R04961, EC 1.3.1.9). Catalysed by enoyl-[acyl-carrier protein] reductase II: Slip_1449.
17) Decanoyl-[acp] + Malonyl-[acyl-carrier protein] <=> 3-Oxododecanoyl-[acp]. Decanoyl-[acp] + Malonyl-[acyl-carrier protein] <=> 3-Oxododecanoyl-[acp] + CO2 + Acyl-carrier protein (R04963, EC 2.3.1.179). Catalysed by 3-oxoacyl-[acyl-carrier-protein] synthase II: Slip_1445.
18) 3-Oxododecanoyl-[acp] <=> (3R)-3-Hydroxydodecanoyl-[acyl-carrier protein]. (3R)-3-Hydroxydodecanoyl-[acyl-carrier protein] + NADP+ <=> 3-Oxododecanoyl-[acp] + NADPH + H+ (R04964, EC 1.1.1.100). Catalysed by 3-oxoacyl-[acyl-carrier protein] reductase: Slip_0484, Slip_1447.
19) (3R)-3-Hydroxydodecanoyl-[acyl-carrier protein] <=> trans-Dodec-2-enoyl-[acp]. (3R)-3-Hydroxydodecanoyl-[acyl-carrier protein] <=> trans-Dodec-2-enoyl-[acp] + H2O (R04965, EC 4.2.1.59). Catalysed by 3-hydroxyacyl-[acyl-carrier-protein] dehydratase: Slip_1444.
20) trans-Dodec-2-enoyl-[acp] <=> Dodecanoyl-[acyl-carrier protein]. Dodecanoyl-[acyl-carrier protein] + NAD+ <=> trans-Dodec-2-enoyl-[acp] + NADH + H+ (R04724, EC 1.3.1.9). Catalysed by enoyl-[acyl-carrier protein] reductase II: Slip_1449.
21) Dodecanoyl-[acyl-carrier protein] + Malonyl-[acyl-carrier protein] <=> 3-Oxotetradecanoyl-[acp]. Dodecanoyl-[acyl-carrier protein] + Malonyl-[acyl-carrier protein] <=> 3-Oxotetradecanoyl-[acp] + CO2 + Acyl-carrier protein (R04726, EC 2.3.1.179). Catalysed by 3-oxoacyl-[acyl-carrier-protein] synthase II: Slip_1445.
22) 3-Oxotetradecanoyl-[acp] <=> (3R)-3-Hydroxytetradecanoyl-[acyl-carrier protein]. (3R)-3-Hydroxytetradecanoyl-[acyl-carrier protein] + NADP+ <=> 3-Oxotetradecanoyl-[acp] + NADPH + H+ (R04566, EC 1.1.1.100). Catalysed by 3-oxoacyl-[acyl-carrier protein] reductase: Slip_0484, Slip_1447.
23) (3R)-3-Hydroxytetradecanoyl-[acyl-carrier protein] <=> trans-Tetradec-2-enoyl-[acp]. (3R)-3-Hydroxytetradecanoyl-[acyl-carrier protein] <=> trans-Tetradec-2-enoyl-[acp] + H2O (R04568, EC 4.2.1.59). Catalysed by 3-hydroxyacyl-[acyl-carrier-protein] dehydratase: Slip_1444.
24) trans-Tetradec-2-enoyl-[acp] <=> Tetradecanoyl-[acp]. Tetradecanoyl-[acp] + NAD+ <=> trans-Tetradec-2-enoyl-[acp] + NADH + H+ (R04966, EC 1.3.1.9). Catalysed by enoyl-[acyl-carrier protein] reductase II: Slip_1449.
25) Tetradecanoyl-[acp] + Malonyl-[acyl-carrier protein] <=> 3-Oxohexadecanoyl-[acp]. Tetradecanoyl-[acp] + Malonyl-[acyl-carrier protein] <=> 3-Oxohexadecanoyl-[acp] + CO2 + Acyl-carrier protein (R04968, EC 2.3.1.179). Catalysed by 3-oxoacyl-[acyl-carrier-protein] synthase II: Slip_1445.
26) 3-Oxohexadecanoyl-[acp] <=> (3R)-3-Hydroxypalmitoyl-[acyl-carrier protein]. (3R)-3-Hydroxypalmitoyl-[acyl-carrier protein] + NADP+ <=> 3-Oxohexadecanoyl-[acp] + NADPH + H+ (R04543, EC 1.1.1.100). Catalysed by 3-oxoacyl-[acyl-carrier protein] reductase: Slip_0484, Slip_1447.
27) (3R)-3-Hydroxypalmitoyl-[acyl-carrier protein] <=> trans-Hexadec-2-enoyl-[acp]. (3R)-3-Hydroxypalmitoyl-[acyl-carrier protein] <=> trans-Hexadec-2-enoyl-[acp] + H2O (R04544, EC 4.2.1.59). Catalysed by 3-hydroxyacyl-[acyl-carrier-protein] dehydratase: Slip_1444.
28) trans-Hexadec-2-enoyl-[acp] <=> Hexadecanoyl-[acp]. Hexadecanoyl-[acp] + NAD+ <=> trans-Hexadec-2-enoyl-[acp] + NADH + H+ (R04969, EC 1.3.1.9). Catalysed by enoyl-[acyl-carrier protein] reductase II: Slip_1449.

[Valine/isoleucine biosynthesis, pyruvate => valine / 2-oxobutanoate => isoleucine (module M00019, complete in this genome)]
1) Pyruvate <=> (S)-2-Acetolactate. (S)-2-Acetolactate + CO2 <=> 2 Pyruvate (R00226, EC 2.2.1.6). Catalysed by acetolactate synthase I/II/III large subunit: Slip_2162; acetolactate synthase I/III small subunit: Slip_2161.
2) (S)-2-Acetolactate <=> 3-Hydroxy-3-methyl-2-oxobutanoic acid (R05071, EC 1.1.1.86). Catalysed by ketol-acid reductoisomerase: Slip_2160.
3) 3-Hydroxy-3-methyl-2-oxobutanoic acid => (R)-2,3-Dihydroxy-3-methylbutanoate. (R)-2,3-Dihydroxy-3-methylbutanoate + NADP+ <=> 3-Hydroxy-3-methyl-2-oxobutanoic acid + NADPH + H+ (R04440, EC 1.1.1.86). Catalysed by ketol-acid reductoisomerase: Slip_2160.
  Alternative to steps 2-3: (S)-2-Acetolactate => (R)-2,3-Dihydroxy-3-methylbutanoate. (R)-2,3-Dihydroxy-3-methylbutanoate + NADP+ <=> (S)-2-Acetolactate + NADPH + H+ (R04439, EC 1.1.1.86). Catalysed by ketol-acid reductoisomerase: Slip_2160.
4) (R)-2,3-Dihydroxy-3-methylbutanoate <=> 3-Methyl-2-oxobutanoic acid. (R)-2,3-Dihydroxy-3-methylbutanoate <=> 3-Methyl-2-oxobutanoic acid + H2O (R04441, EC 4.2.1.9). Catalysed by dihydroxy-acid dehydratase: Slip_2163.
5) 3-Methyl-2-oxobutanoic acid <=> L-Valine. L-Valine + 2-Oxoglutarate <=> 3-Methyl-2-oxobutanoic acid + L-Glutamate (R01214, EC 2.6.1.42). Catalysed by branched-chain amino acid aminotransferase: Slip_2164.
6) New starting compound: 2-Oxobutanoate <=> (S)-2-Aceto-2-hydroxybutanoate. Pyruvate + 2-Oxobutanoate <=> (S)-2-Aceto-2-hydroxybutanoate + CO2 (R08648, EC 2.2.1.6). Catalysed by acetolactate synthase I/II/III large subunit: Slip_2162; acetolactate synthase I/III small subunit: Slip_2161.
7) (S)-2-Aceto-2-hydroxybutanoate <=> (R)-3-Hydroxy-3-methyl-2-oxopentanoate (R05069, EC 1.1.1.86). Catalysed by ketol-acid reductoisomerase: Slip_2160.
8) (R)-3-Hydroxy-3-methyl-2-oxopentanoate => (R)-2,3-Dihydroxy-3-methylpentanoate. (R)-2,3-Dihydroxy-3-methylpentanoate + NADP+ <=> (R)-3-Hydroxy-3-methyl-2-oxopentanoate + NADPH + H+ (R05068, EC 1.1.1.86). Catalysed by ketol-acid reductoisomerase: Slip_2160.
9) (R)-2,3-Dihydroxy-3-methylpentanoate <=> (S)-3-Methyl-2-oxopentanoic acid. (R)-2,3-Dihydroxy-3-methylpentanoate <=> (S)-3-Methyl-2-oxopentanoic acid + H2O (R05070, EC 4.2.1.9). Catalysed by dihydroxy-acid dehydratase: Slip_2163.
10) (S)-3-Methyl-2-oxopentanoic acid <=> L-Isoleucine. L-Isoleucine + 2-Oxoglutarate <=> (S)-3-Methyl-2-oxopentanoic acid + L-Glutamate (R02199, EC 2.6.1.42). Catalysed by branched-chain amino acid aminotransferase: Slip_2164.

[Histidine biosynthesis, PRPP => histidine (module M00026, complete in this genome)]
1) 5-Phospho-alpha-D-ribose 1-diphosphate <=> 1-(5-Phospho-D-ribosyl)-ATP. 1-(5-Phospho-D-ribosyl)-ATP + Diphosphate <=> ATP + 5-Phospho-alpha-D-ribose 1-diphosphate (R01071, EC 2.4.2.17). Catalysed by ATP phosphoribosyltransferase: Slip_0611; ATP phosphoribosyltransferase regulatory subunit: Slip_0610.
2) 1-(5-Phospho-D-ribosyl)-ATP <=> Phosphoribosyl-AMP. 1-(5-Phospho-D-ribosyl)-ATP + H2O <=> Phosphoribosyl-AMP + Diphosphate (R04035, EC 3.6.1.31). Catalysed by phosphoribosyl-AMP cyclohydrolase / phosphoribosyl-ATP pyrophosphohydrolase: Slip_0617.
3) Phosphoribosyl-AMP <=> 5-(5-Phospho-D-ribosylaminoformimino)-1-(5-phosphoribosyl)-imidazole-4-carboxamide. Phosphoribosyl-AMP + H2O <=> 5-(5-Phospho-D-ribosylaminoformimino)-1-(5-phosphoribosyl)-imidazole-4-carboxamide (R04037, EC 3.5.4.19). Catalysed by phosphoribosyl-AMP cyclohydrolase / phosphoribosyl-ATP pyrophosphohydrolase: Slip_0617.
4) 5-(5-Phospho-D-ribosylaminoformimino)-1-(5-phosphoribosyl)-imidazole-4-carboxamide <=> N-(5'-Phospho-D-1'-ribulosylformimino)-5-amino-1-(5''-phospho-D-ribosyl)-4-imidazolecarboxamide (R04640, EC 5.3.1.16). Catalysed by phosphoribosylformimino-5-aminoimidazole carboxamide ribotide isomerase: Slip_0615.
5) N-(5'-Phospho-D-1'-ribulosylformimino)-5-amino-1-(5''-phospho-D-ribosyl)-4-imidazolecarboxamide <=> D-erythro-1-(Imidazol-4-yl)glycerol 3-phosphate. N-(5'-Phospho-D-1'-ribulosylformimino)-5-amino-1-(5''-phospho-D-ribosyl)-4-imidazolecarboxamide + L-Glutamine <=> D-erythro-1-(Imidazol-4-yl)glycerol 3-phosphate + 1-(5'-Phosphoribosyl)-5-amino-4-imidazolecarboxamide + L-Glutamate (R04558, EC 4.3.2.10). Catalysed by imidazole glycerol-phosphate synthase subunit HisF: Slip_0616; imidazole glycerol-phosphate synthase subunit HisH: Slip_0614.
6) D-erythro-1-(Imidazol-4-yl)glycerol 3-phosphate <=> 3-(Imidazol-4-yl)-2-oxopropyl phosphate. D-erythro-1-(Imidazol-4-yl)glycerol 3-phosphate <=> 3-(Imidazol-4-yl)-2-oxopropyl phosphate + H2O (R03457, EC 4.2.1.19). Catalysed by imidazoleglycerol-phosphate dehydratase: Slip_0613.
7) 3-(Imidazol-4-yl)-2-oxopropyl phosphate <=> L-Histidinol phosphate. L-Histidinol phosphate + 2-Oxoglutarate <=> 3-(Imidazol-4-yl)-2-oxopropyl phosphate + L-Glutamate (R03243, EC 2.6.1.9). Catalysed by histidinol-phosphate aminotransferase: Slip_1380.
8) L-Histidinol phosphate <=> L-Histidinol. L-Histidinol phosphate + H2O <=> L-Histidinol + Orthophosphate (R03013, EC 3.1.3.15). Catalysed by histidinol-phosphatase (PHP family): Slip_1581.
9) L-Histidinol <=> L-Histidinal. L-Histidinol + NAD+ <=> L-Histidinal + NADH + H+ (R03012, EC 1.1.1.23). Catalysed by histidinol dehydrogenase: Slip_0612.
10) L-Histidinal <=> L-Histidine. L-Histidinal + H2O + NAD+ <=> L-Histidine + NADH + H+ (R01163, EC 1.1.1.23). Catalysed by histidinol dehydrogenase: Slip_0612.

[Glycolysis (Embden-Meyerhof pathway), glucose => pyruvate (module M00001, complete in this genome)]
1) alpha-D-Glucose <=> alpha-D-Glucose 6-phosphate. ATP + alpha-D-Glucose <=> ADP + alpha-D-Glucose 6-phosphate (R01786, EC 2.7.1.2). Catalysed by glucokinase: Slip_1859.
2) alpha-D-Glucose 6-phosphate <=> D-Fructose 6-phosphate (R13199, EC 5.3.1.9). Catalysed by glucose/mannose-6-phosphate isomerase: Slip_1858.
3) D-Fructose 6-phosphate <=> D-Fructose 1,6-bisphosphate. ATP + D-Fructose 6-phosphate <=> ADP + D-Fructose 1,6-bisphosphate (R00756, EC 2.7.1.11). Catalysed by 6-phosphofructokinase 1: Slip_1702; ATP-dependent phosphofructokinase / diphosphate-dependent phosphofructokinase: Slip_1114.
4) D-Fructose 1,6-bisphosphate <=> Glycerone phosphate + D-Glyceraldehyde 3-phosphate (R01068, EC 4.1.2.13). Catalysed by fructose-bisphosphate aldolase, class II: Slip_2310.
5) Glycerone phosphate <=> D-Glyceraldehyde 3-phosphate. D-Glyceraldehyde 3-phosphate <=> Glycerone phosphate (R01015, EC 5.3.1.1). Catalysed by triosephosphate isomerase (TIM): Slip_1850.
6) D-Glyceraldehyde 3-phosphate <=> 3-Phospho-D-glyceroyl phosphate. D-Glyceraldehyde 3-phosphate + Orthophosphate + NAD+ <=> 3-Phospho-D-glyceroyl phosphate + NADH + H+ (R01061, EC 1.2.1.12). Catalysed by glyceraldehyde 3-phosphate dehydrogenase (phosphorylating): Slip_1852.
7) 3-Phospho-D-glyceroyl phosphate <=> 3-Phospho-D-glycerate. ATP + 3-Phospho-D-glycerate <=> ADP + 3-Phospho-D-glyceroyl phosphate (R01512, EC 2.7.2.3). Catalysed by phosphoglycerate kinase: Slip_1851.
8) 3-Phospho-D-glycerate <=> 2-Phospho-D-glycerate. 2-Phospho-D-glycerate <=> 3-Phospho-D-glycerate (R01518, EC 5.4.2.12). Catalysed by 2,3-bisphosphoglycerate-independent phosphoglycerate mutase: Slip_1849; 2,3-bisphosphoglycerate-independent phosphoglycerate mutase: Slip_0290.
9) 2-Phospho-D-glycerate <=> Phosphoenolpyruvate. 2-Phospho-D-glycerate <=> Phosphoenolpyruvate + H2O (R00658, EC 4.2.1.11). Catalysed by enolase 1/2/3: Slip_1847.
10) Phosphoenolpyruvate <=> Pyruvate. ATP + Pyruvate <=> ADP + Phosphoenolpyruvate (R00200, EC 2.7.1.40). Catalysed by pyruvate kinase: Slip_1701.

[C5 isoprenoid biosynthesis, non-mevalonate pathway (module M00096, complete in this genome)]
1) D-Glyceraldehyde 3-phosphate + Pyruvate <=> 1-Deoxy-D-xylulose 5-phosphate. Pyruvate + D-Glyceraldehyde 3-phosphate <=> 1-Deoxy-D-xylulose 5-phosphate + CO2 (R05636, EC 2.2.1.7). Catalysed by 1-deoxy-D-xylulose-5-phosphate synthase: Slip_0434.
2) 1-Deoxy-D-xylulose 5-phosphate <=> 2-C-Methyl-D-erythritol 4-phosphate. 2-C-Methyl-D-erythritol 4-phosphate + NADP+ <=> 1-Deoxy-D-xylulose 5-phosphate + NADPH + H+ (R05688, EC 1.1.1.267). Catalysed by 1-deoxy-D-xylulose-5-phosphate reductoisomerase: Slip_0993.
3) 2-C-Methyl-D-erythritol 4-phosphate <=> 4-(Cytidine 5'-diphospho)-2-C-methyl-D-erythritol. 2-C-Methyl-D-erythritol 4-phosphate + CTP <=> 4-(Cytidine 5'-diphospho)-2-C-methyl-D-erythritol + Diphosphate (R05633, EC 2.7.7.60). Catalysed by 2-C-methyl-D-erythritol 4-phosphate cytidylyltransferase: Slip_2263.
4) 4-(Cytidine 5'-diphospho)-2-C-methyl-D-erythritol <=> 2-Phospho-4-(cytidine 5'-diphospho)-2-C-methyl-D-erythritol. 4-(Cytidine 5'-diphospho)-2-C-methyl-D-erythritol + ATP <=> 2-Phospho-4-(cytidine 5'-diphospho)-2-C-methyl-D-erythritol + ADP (R05634, EC 2.7.1.148). Catalysed by 4-diphosphocytidyl-2-C-methyl-D-erythritol kinase: Slip_0101.
5) 2-Phospho-4-(cytidine 5'-diphospho)-2-C-methyl-D-erythritol <=> 2-C-Methyl-D-erythritol 2,4-cyclodiphosphate. 2-Phospho-4-(cytidine 5'-diphospho)-2-C-methyl-D-erythritol <=> 2-C-Methyl-D-erythritol 2,4-cyclodiphosphate + CMP (R05637, EC 4.6.1.12). Catalysed by 2-C-methyl-D-erythritol 2,4-cyclodiphosphate synthase: Slip_2262.
6) 2-C-Methyl-D-erythritol 2,4-cyclodiphosphate <=> 1-Hydroxy-2-methyl-2-butenyl 4-diphosphate. 2-C-Methyl-D-erythritol 2,4-cyclodiphosphate + 2 Reduced ferredoxin <=> 1-Hydroxy-2-methyl-2-butenyl 4-diphosphate + H2O + 2 Oxidized ferredoxin (R08689, EC 1.17.7.1). Catalysed by (E)-4-hydroxy-3-methylbut-2-enyl-diphosphate synthase: Slip_0995. Alternatively: 1-Hydroxy-2-methyl-2-butenyl 4-diphosphate + H2O + Oxidized flavodoxin <=> 2-C-Methyl-D-erythritol 2,4-cyclodiphosphate + Reduced flavodoxin (R10859, EC 1.17.7.3). Catalysed by (E)-4-hydroxy-3-methylbut-2-enyl-diphosphate synthase: Slip_0995.
7) 1-Hydroxy-2-methyl-2-butenyl 4-diphosphate <=> Isopentenyl diphosphate. 1-Hydroxy-2-methyl-2-butenyl 4-diphosphate + 2 Reduced ferredoxin + 2 H+ <=> Isopentenyl diphosphate + 2 Oxidized ferredoxin + H2O (R05884, EC 1.17.7.4). Catalysed by 4-hydroxy-3-methylbut-2-en-1-yl diphosphate reductase: Slip_1484.
8) Isopentenyl diphosphate <=> Dimethylallyl diphosphate (R01123, EC 5.3.3.2). Catalysed by isopentenyl-diphosphate Delta-isomerase: Slip_1481.

[Lysine biosynthesis, DAP aminotransferase pathway, aspartate => lysine (module M00527, complete in this genome)]
1) L-Aspartate <=> 4-Phospho-L-aspartate. ATP + L-Aspartate <=> ADP + 4-Phospho-L-aspartate (R00480, EC 2.7.2.4). Catalysed by aspartate kinase: Slip_1467.
2) 4-Phospho-L-aspartate <=> L-Aspartate 4-semialdehyde. L-Aspartate 4-semialdehyde + Orthophosphate + NADP+ <=> 4-Phospho-L-aspartate + NADPH + H+ (R02291, EC 1.2.1.11). Catalysed by aspartate-semialdehyde dehydrogenase: Slip_1025.
3) L-Aspartate 4-semialdehyde <=> (2S,4S)-4-Hydroxy-2,3,4,5-tetrahydrodipicolinate. L-Aspartate 4-semialdehyde + Pyruvate <=> (2S,4S)-4-Hydroxy-2,3,4,5-tetrahydrodipicolinate + H2O (R10147, EC 4.3.3.7). Catalysed by 4-hydroxy-tetrahydrodipicolinate synthase: Slip_1026.
4) (2S,4S)-4-Hydroxy-2,3,4,5-tetrahydrodipicolinate <=> 2,3,4,5-Tetrahydrodipicolinate. 2,3,4,5-Tetrahydrodipicolinate + NAD+ + H2O <=> (2S,4S)-4-Hydroxy-2,3,4,5-tetrahydrodipicolinate + NADH + H+ (R04198, EC 1.17.1.8). Catalysed by 4-hydroxy-tetrahydrodipicolinate reductase: Slip_1019. Alternatively: 2,3,4,5-Tetrahydrodipicolinate + NADP+ + H2O <=> (2S,4S)-4-Hydroxy-2,3,4,5-tetrahydrodipicolinate + NADPH + H+ (R04199, EC 1.17.1.8). Catalysed by 4-hydroxy-tetrahydrodipicolinate reductase: Slip_1019.
5) 2,3,4,5-Tetrahydrodipicolinate <=> LL-2,6-Diaminoheptanedioate. LL-2,6-Diaminoheptanedioate + 2-Oxoglutarate <=> 2,3,4,5-Tetrahydrodipicolinate + L-Glutamate + H2O (R07613, EC 2.6.1.83). Catalysed by LL-diaminopimelate aminotransferase: Slip_0851.
6) LL-2,6-Diaminoheptanedioate <=> meso-2,6-Diaminoheptanedioate (R02735, EC 5.1.1.7). Catalysed by diaminopimelate epimerase: Slip_0850.
7) meso-2,6-Diaminoheptanedioate <=> L-Lysine. meso-2,6-Diaminoheptanedioate <=> L-Lysine + CO2 (R00451, EC 4.1.1.20). Catalysed by diaminopimelate decarboxylase: Slip_0535.

[Shikimate pathway, phosphoenolpyruvate + erythrose-4P => chorismate (module M00022, complete in this genome)]
1) Phosphoenolpyruvate + D-Erythrose 4-phosphate <=> 2-Dehydro-3-deoxy-D-arabino-heptonate 7-phosphate. Phosphoenolpyruvate + D-Erythrose 4-phosphate + H2O <=> 2-Dehydro-3-deoxy-D-arabino-heptonate 7-phosphate + Orthophosphate (R01826, EC 2.5.1.54). Catalysed by 3-deoxy-7-phosphoheptulonate synthase: Slip_0771, Slip_1742, Slip_1748.
2) 2-Dehydro-3-deoxy-D-arabino-heptonate 7-phosphate <=> 3-Dehydroquinate. 2-Dehydro-3-deoxy-D-arabino-heptonate 7-phosphate <=> 3-Dehydroquinate + Orthophosphate (R03083, EC 4.2.3.4). Catalysed by 3-dehydroquinate synthase: Slip_0400.
3) 3-Dehydroquinate <=> 3-Dehydroshikimate. 3-Dehydroquinate <=> 3-Dehydroshikimate + H2O (R03084, EC 4.2.1.10). Catalysed by 3-dehydroquinate dehydratase II: Slip_0408.
4) 3-Dehydroshikimate <=> Shikimate. Shikimate + NADP+ <=> 3-Dehydroshikimate + NADPH + H+ (R02413, EC 1.1.1.25). Catalysed by shikimate dehydrogenase: Slip_0395.
5) Shikimate <=> Shikimate 3-phosphate. ATP + Shikimate <=> ADP + Shikimate 3-phosphate (R02412, EC 2.7.1.71). Catalysed by shikimate kinase: Slip_0399.
6) Shikimate 3-phosphate <=> 5-O-(1-Carboxyvinyl)-3-phosphoshikimate. Phosphoenolpyruvate + Shikimate 3-phosphate <=> Orthophosphate + 5-O-(1-Carboxyvinyl)-3-phosphoshikimate (R03460, EC 2.5.1.19). Catalysed by 3-phosphoshikimate 1-carboxyvinyltransferase: Slip_1740.
7) 5-O-(1-Carboxyvinyl)-3-phosphoshikimate <=> Chorismate. 5-O-(1-Carboxyvinyl)-3-phosphoshikimate <=> Chorismate + Orthophosphate (R01714, EC 4.2.3.5). Catalysed by chorismate synthase: Slip_0398.

[UDP-MurNAc biosynthesis, Fru-6P => UDP-MurNAc (module M00995, complete in this genome)]
1) D-Fructose 6-phosphate <=> D-Glucosamine 6-phosphate. L-Glutamine + D-Fructose 6-phosphate <=> L-Glutamate + D-Glucosamine 6-phosphate (R00768, EC 2.6.1.16). Catalysed by glutamine---fructose-6-phosphate transaminase (isomerizing): Slip_2135.
2) D-Glucosamine 6-phosphate <=> alpha-D-Glucosamine 1-phosphate. alpha-D-Glucosamine 1-phosphate <=> D-Glucosamine 6-phosphate (R02060, EC 5.4.2.10). Catalysed by phosphoglucosamine mutase: Slip_2136.
3) alpha-D-Glucosamine 1-phosphate <=> N-Acetyl-alpha-D-glucosamine 1-phosphate. Acetyl-CoA + alpha-D-Glucosamine 1-phosphate <=> CoA + N-Acetyl-alpha-D-glucosamine 1-phosphate (R05332, EC 2.3.1.157). Catalysed by bifunctional UDP-N-acetylglucosamine pyrophosphorylase / glucosamine-1-phosphate N-acetyltransferase: Slip_0104.
4) N-Acetyl-alpha-D-glucosamine 1-phosphate <=> UDP-N-acetyl-alpha-D-glucosamine. UTP + N-Acetyl-alpha-D-glucosamine 1-phosphate <=> Diphosphate + UDP-N-acetyl-alpha-D-glucosamine (R00416, EC 2.7.7.23). Catalysed by bifunctional UDP-N-acetylglucosamine pyrophosphorylase / glucosamine-1-phosphate N-acetyltransferase: Slip_0104.
5) UDP-N-acetyl-alpha-D-glucosamine <=> UDP-N-acetyl-3-(1-carboxyvinyl)-D-glucosamine. Phosphoenolpyruvate + UDP-N-acetyl-alpha-D-glucosamine <=> UDP-N-acetyl-3-(1-carboxyvinyl)-D-glucosamine + Orthophosphate (R00660, EC 2.5.1.7). Catalysed by UDP-N-acetylglucosamine 1-carboxyvinyltransferase: Slip_0797, Slip_2278, Slip_2329.
6) UDP-N-acetyl-3-(1-carboxyvinyl)-D-glucosamine <=> UDP-N-acetylmuramate. UDP-N-acetylmuramate + NAD+ <=> UDP-N-acetyl-3-(1-carboxyvinyl)-D-glucosamine + NADH + H+ (R03191, EC 1.3.1.98). Catalysed by UDP-N-acetylmuramate dehydrogenase: Slip_1089. Alternatively: UDP-N-acetylmuramate + NADP+ <=> UDP-N-acetyl-3-(1-carboxyvinyl)-D-glucosamine + NADPH + H+ (R03192, EC 1.3.1.98). Catalysed by UDP-N-acetylmuramate dehydrogenase: Slip_1089.

[Tryptophan biosynthesis, chorismate => tryptophan (module M00023, complete in this genome)]
1) Chorismate <=> Anthranilate. Chorismate + Ammonia <=> Anthranilate + Pyruvate + H2O (R00985, EC 4.1.3.27). Catalysed by anthranilate synthase component I: Slip_1754; anthranilate synthase component II: Slip_1753. Alternatively: Chorismate + L-Glutamine <=> Anthranilate + Pyruvate + L-Glutamate (R00986, EC 4.1.3.27). Catalysed by anthranilate synthase component I: Slip_1754; anthranilate synthase component II: Slip_1753.
2) Anthranilate <=> N-(5-Phospho-D-ribosyl)anthranilate. N-(5-Phospho-D-ribosyl)anthranilate + Diphosphate <=> Anthranilate + 5-Phospho-alpha-D-ribose 1-diphosphate (R01073, EC 2.4.2.18). Catalysed by anthranilate phosphoribosyltransferase: Slip_1752.
3) N-(5-Phospho-D-ribosyl)anthranilate <=> 1-(2-Carboxyphenylamino)-1-deoxy-D-ribulose 5-phosphate (R03509, EC 5.3.1.24). Catalysed by phosphoribosylanthranilate isomerase: Slip_0784.
4) 1-(2-Carboxyphenylamino)-1-deoxy-D-ribulose 5-phosphate <=> Indoleglycerol phosphate. 1-(2-Carboxyphenylamino)-1-deoxy-D-ribulose 5-phosphate <=> Indoleglycerol phosphate + CO2 + H2O (R03508, EC 4.1.1.48). Catalysed by indole-3-glycerol phosphate synthase: Slip_1751.
5) Indoleglycerol phosphate <=> L-Tryptophan. L-Serine + Indoleglycerol phosphate <=> L-Tryptophan + D-Glyceraldehyde 3-phosphate + H2O (R02722, EC 4.2.1.20). Catalysed by tryptophan synthase alpha chain: Slip_1749; tryptophan synthase beta chain: Slip_1750; tryptophan synthase beta chain: Slip_0534.

[NAD biosynthesis, aspartate => quinolinate => NAD (module M00115, complete in this genome)]
1) L-Aspartate <=> Iminoaspartate. L-Aspartate + Oxygen <=> Iminoaspartate + Hydrogen peroxide (R00481, EC 1.4.3.16). Catalysed by L-aspartate oxidase: Slip_0140.
2) Iminoaspartate <=> Quinolinate. Quinolinate + 2 H2O + Orthophosphate <=> Iminoaspartate + Glycerone phosphate (R04292, EC 2.5.1.72). Catalysed by quinolinate synthase: Slip_0139, Slip_0310.
3) Quinolinate <=> Nicotinate D-ribonucleotide. Nicotinate D-ribonucleotide + Diphosphate + CO2 <=> Quinolinate + 5-Phospho-alpha-D-ribose 1-diphosphate (R03348, EC 2.4.2.19). Catalysed by nicotinate-nucleotide pyrophosphorylase (carboxylating): Slip_0141.
4) Nicotinate D-ribonucleotide <=> Deamino-NAD+. ATP + Nicotinate D-ribonucleotide <=> Diphosphate + Deamino-NAD+ (R03005, EC 2.7.7.18). Catalysed by nicotinate-nucleotide adenylyltransferase: Slip_1681.
5) Deamino-NAD+ <=> NAD+. ATP + Deamino-NAD+ + Ammonia <=> AMP + Diphosphate + NAD+ (R00189, EC 6.3.1.5). Catalysed by NAD+ synthase: Slip_0738. Alternatively: ATP + Deamino-NAD+ + L-Glutamine + H2O <=> AMP + Diphosphate + NAD+ + L-Glutamate (R00257, EC 6.3.5.1). Catalysed by NAD+ synthase (glutamine-hydrolysing): Slip_1570.

[Ornithine biosynthesis, glutamate => ornithine (module M00028, complete in this genome)]
1) L-Glutamate <=> N-Acetyl-L-glutamate. Acetyl-CoA + L-Glutamate <=> CoA + N-Acetyl-L-glutamate (R00259, EC 2.3.1.1). Catalysed by glutamate N-acetyltransferase / amino-acid N-acetyltransferase: Slip_2177; N-acetylglutamate synthase: Slip_2173.
2) N-Acetyl-L-glutamate <=> N-Acetyl-L-glutamate 5-phosphate. ATP + N-Acetyl-L-glutamate <=> ADP + N-Acetyl-L-glutamate 5-phosphate (R02649, EC 2.7.2.8). Catalysed by acetylglutamate kinase: Slip_2176.
3) N-Acetyl-L-glutamate 5-phosphate <=> N-Acetyl-L-glutamate 5-semialdehyde. N-Acetyl-L-glutamate 5-semialdehyde + Orthophosphate + NADP+ <=> N-Acetyl-L-glutamate 5-phosphate + NADPH + H+ (R03443, EC 1.2.1.38). Catalysed by N-acetyl-gamma-glutamyl-phosphate reductase: Slip_2178.
4) N-Acetyl-L-glutamate 5-semialdehyde <=> N-Acetylornithine. N-Acetylornithine + 2-Oxoglutarate <=> N-Acetyl-L-glutamate 5-semialdehyde + L-Glutamate (R02283, EC 2.6.1.11). Catalysed by acetylornithine/N-succinyldiaminopimelate aminotransferase: Slip_2175.
5) N-Acetylornithine <=> L-Ornithine. N-Acetylornithine + L-Glutamate <=> L-Ornithine + N-Acetyl-L-glutamate (R02282, EC 2.3.1.35). Catalysed by glutamate N-acetyltransferase / amino-acid N-acetyltransferase: Slip_2177.

[Guanine ribonucleotide biosynthesis, IMP => GDP,GTP (module M00050, complete in this genome)]
1) IMP <=> Xanthosine 5'-phosphate. IMP + NAD+ + H2O <=> Xanthosine 5'-phosphate + NADH + H+ (R01130, EC 1.1.1.205). Catalysed by IMP dehydrogenase: Slip_1059.
2) Xanthosine 5'-phosphate <=> GMP. ATP + Xanthosine 5'-phosphate + Ammonia <=> AMP + Diphosphate + GMP (R01230, EC 6.3.5.2). Catalysed by GMP synthase (glutamine-hydrolysing): Slip_0590. Alternatively: ATP + Xanthosine 5'-phosphate + L-Glutamine + H2O <=> AMP + Diphosphate + GMP + L-Glutamate (R01231, EC 6.3.5.2). Catalysed by GMP synthase (glutamine-hydrolysing): Slip_0590.
3) GMP <=> GDP. ATP + GMP <=> ADP + GDP (R00332, EC 2.7.4.8). Catalysed by guanylate kinase: Slip_0720, Slip_0854.
4) GDP <=> GTP. ATP + GDP <=> ADP + GTP (R00330, EC 2.7.4.6). Catalysed by nucleoside-diphosphate kinase: Slip_0129.

[Pyrimidine ribonucleotide biosynthesis, UMP => UDP/UTP,CDP/CTP (module M00052, complete in this genome)]
1) UMP <=> UDP. ATP + UMP <=> ADP + UDP (R00158, EC 2.7.4.22). Catalysed by uridylate kinase: Slip_0988.
2) UDP <=> UTP. ATP + UDP <=> ADP + UTP (R00156, EC 2.7.4.6). Catalysed by nucleoside-diphosphate kinase: Slip_0129.
3) UTP <=> CTP. ATP + UTP + Ammonia <=> ADP + Orthophosphate + CTP (R00571, EC 6.3.4.2). Catalysed by CTP synthase: Slip_2316. Alternatively: ATP + UTP + L-Glutamine + H2O <=> ADP + Orthophosphate + CTP + L-Glutamate (R00573, EC 6.3.4.2). Catalysed by CTP synthase: Slip_2316.
4) CTP <=> CDP. ATP + CDP <=> ADP + CTP (R00570, EC 2.7.4.6). Catalysed by nucleoside-diphosphate kinase: Slip_0129.

[Pantothenate biosynthesis, valine/L-aspartate => pantothenate (module M00119, complete in this genome)]
1) L-Valine <=> 3-Methyl-2-oxobutanoic acid. Reaction R01214 (Slip_2164), as in step 5 of module M00019.
2) 3-Methyl-2-oxobutanoic acid <=> 2-Dehydropantoate. 5,10-Methylenetetrahydrofolate + 3-Methyl-2-oxobutanoic acid + H2O <=> Tetrahydrofolate + 2-Dehydropantoate (R01226, EC 2.1.2.11). Catalysed by 3-methyl-2-oxobutanoate hydroxymethyltransferase: Slip_0136.
3) 2-Dehydropantoate <=> (R)-Pantoate. (R)-Pantoate + NADP+ <=> 2-Dehydropantoate + NADPH + H+ (R02472, EC 1.1.1.169). Catalysed by 2-dehydropantoate 2-reductase: Slip_0442.
4) New starting compound: L-Aspartate <=> beta-Alanine. L-Aspartate <=> beta-Alanine + CO2 (R00489, EC 4.1.1.11). Catalysed by aspartate 1-decarboxylase: Slip_0138.
